One subsystem of KBase model GCF_000255115.2, a genome-scale metabolic model of Desulfosporosinus acidiphilus SJ4: 20 reactions and 19 genes.
The model file names no subsystems; reactions are grouped by the subsystem or pathway that their identifiers have in BiGG, VMH, KEGG or MetaCyc, so a group may be only a fragment of its pathway.

1. biotin-carboxyl-carrier-protein:carbon-dioxide ligase (ADP-forming), EC 6.3.4.14
   ATP + H2CO3 + Holo-[carboxylase] ⇌ ADP + Phosphate + H+ + Carboxybiotin-carboxyl-carrier protein  (cytosol)
   Genes: DESACI_RS00415 and DESACI_RS09030 and DESACI_RS15955 and DESACI_RS15950 and DESACI_RS10240

2. [Acyl-carrier-protein] acetyltransferase
   CoA + H+ + hexadecanoyl-acp ⇌ Palmitoyl-CoA + ACP  (cytosol)
   Genes: DESACI_RS17445

3. Malonyl-CoA:[acyl-carrier-protein] S-malonyltransferase, EC 2.3.1.39, 2.3.1.85, 2.3.1.86
   H+ + Malonyl-CoA + ACP ⇌ CoA + Malonyl-acyl-carrierprotein-  (cytosol)
   Genes: DESACI_RS17445

4. butyryl-[acyl-carrier protein]:malonyl-[acyl-carrier-protein] C-acyltransferase (decarboxylating), EC 2.3.1.179, 2.3.1.180, 2.3.1.41
   Butyryl-ACP + Malonyl-acyl-carrierprotein- → CO2 + 3-Oxohexanoyl-[acp] + ACP  (cytosol)
   Genes: DESACI_RS17455 and DESACI_RS17425

5. (3R)-3-Hydroxyhexanoyl-[acyl-carrier-protein]:NADP+ oxidoreductase, EC 1.1.1.100, 2.3.1.85, 2.3.1.86
   NADP + D-3-Hydroxyhexanoyl-[acp] ⇌ NADPH + 3-Oxohexanoyl-[acp]  (cytosol)
   Genes: DESACI_RS12915 and DESACI_RS11280 and DESACI_RS12955 and DESACI_RS12405 and DESACI_RS17440

6. acetyl-CoA:[acyl-carrier-protein] S-acetyltransferase, EC 2.3.1.179, 2.3.1.180, 2.3.1.38
   Acetyl-CoA + ACP ⇌ CoA + Acetyl-ACP  (cytosol)
   Genes: DESACI_RS17455 and DESACI_RS17425

7. Acyl-[acyl-carrier-protein]:malonyl-[acyl-carrier-protein] C-acyltransferase (decarboxylating), EC 2.3.1.179, 2.3.1.180, 2.3.1.41
   Malonyl-acyl-carrierprotein- + Acetyl-ACP → CO2 + Acetoacetyl-ACP + ACP  (cytosol)
   Genes: DESACI_RS17455 and DESACI_RS17425

8. (3R)-3-Hydroxybutanoyl-[acyl-carrier protein]:NADP+ oxidoreductase, EC 1.1.1.100, 2.3.1.85, 2.3.1.86
   NADP + (R)-3-Hydroxybutanoyl-[acyl-carrier protein] ⇌ NADPH + Acetoacetyl-ACP  (cytosol)
   Genes: DESACI_RS12915 and DESACI_RS11280 and DESACI_RS12955 and DESACI_RS12405 and DESACI_RS17440

9. hexanoyl-[acyl-carrier protein]:malonyl-[acyl-carrier-protein] C-acyltransferase (decarboxylating), EC 2.3.1.179, 2.3.1.180, 2.3.1.41
   H+ + Hexanoyl-ACP + Malonyl-acyl-carrierprotein- → CO2 + 3-oxooctanoyl-acp + ACP  (cytosol)
   Genes: DESACI_RS17455 and DESACI_RS17425

10. (3R)-3-Hydroxyoctanoyl-[acyl-carrier-protein]:NADP+ oxidoreductase, EC 1.1.1.100, 2.3.1.85, 2.3.1.86
   NADP + (R)-3-Hydroxyoctanoyl-[acyl-carrier protein] ⇌ NADPH + H+ + 3-oxooctanoyl-acp  (cytosol)
   Genes: DESACI_RS12915 and DESACI_RS11280 and DESACI_RS12955 and DESACI_RS12405 and DESACI_RS17440

11. Decanoyl-[acyl-carrier protein]:malonyl-[acyl-carrier-protein] C-acyltransferase (decarboxylating), EC 2.3.1.179, 2.3.1.180, 2.3.1.41
   Decanoyl-ACP + Malonyl-acyl-carrierprotein- → CO2 + 3-oxododecanoyl-acp + ACP  (cytosol)
   Genes: DESACI_RS17455 and DESACI_RS17425

12. (3R)-3-Hydroxydodecanoyl-[acyl-carrier-protein]:NADP+ oxidoreductase, EC 1.1.1.100, 2.3.1.85, 2.3.1.86
   NADP + D-3-Hydroxydodecanoyl-[acp] ⇌ NADPH + 3-oxododecanoyl-acp  (cytosol)
   Genes: DESACI_RS12915 and DESACI_RS11280 and DESACI_RS12955 and DESACI_RS12405 and DESACI_RS17440

13. dodecanoyl-[acyl-carrier-protein]:malonyl-[acyl-carrier-protein] C-acyltransferase (decarboxylating), EC 2.3.1.179, 2.3.1.180, 2.3.1.41
   Dodecanoyl-ACP + Malonyl-acyl-carrierprotein- → CO2 + 3-oxotetradecanoyl-acp + ACP  (cytosol)
   Genes: DESACI_RS17455 and DESACI_RS17425

14. (3R)-3-Hydroxytetradecanoyl-[acyl-carrier-protein]:NADP+ oxidoreductase, EC 1.1.1.100, 2.3.1.85, 2.3.1.86
   NADP + HMA ⇌ NADPH + 3-oxotetradecanoyl-acp  (cytosol)
   Genes: DESACI_RS12915 and DESACI_RS11280 and DESACI_RS12955 and DESACI_RS12405 and DESACI_RS17440

15. Tetradecanoyl-[acyl-carrier protein]:malonyl-[acyl-carrier-protein] C-acyltransferase (decarboxylating), EC 2.3.1.179, 2.3.1.180, 2.3.1.41
   Myristoyl-ACP + Malonyl-acyl-carrierprotein- → CO2 + 3-oxohexadecanoyl-acp + ACP  (cytosol)
   Genes: DESACI_RS17455 and DESACI_RS17425

16. (3R)-3-Hydroxypalmitoyl-[acyl-carrier-protein]:NADP+ oxidoreductase, EC 1.1.1.100, 2.3.1.85, 2.3.1.86
   NADP + R-3-hydroxypalmitoyl-acyl-carrierprotein- ⇌ NADPH + 3-oxohexadecanoyl-acp  (cytosol)
   Genes: DESACI_RS12915 and DESACI_RS11280 and DESACI_RS12955 and DESACI_RS12405 and DESACI_RS17440

17. Octanoyl-[acyl-carrier protein]:malonyl-[acyl-carrier-protein] C-acyltransferase (decarboxylating), EC 2.3.1.179, 2.3.1.180, 2.3.1.41
   Octanoyl-ACP + Malonyl-acyl-carrierprotein- → CO2 + 3-oxodecanoyl-acp + ACP  (cytosol)
   Genes: DESACI_RS17455 and DESACI_RS17425

18. (3R)-3-Hydroxydecanoyl-[acyl-carrier-protein]:NADP+ oxidoreductase, EC 1.1.1.100, 2.3.1.85, 2.3.1.86
   NADP + (R)-3-Hydroxydecanoyl-[acyl-carrier protein] ⇌ NADPH + H+ + 3-oxodecanoyl-acp  (cytosol)
   Genes: DESACI_RS12915 and DESACI_RS11280 and DESACI_RS12955 and DESACI_RS12405 and DESACI_RS17440

19. fatty-acid--CoA ligase (hexadecenoate), peroxisomal
   ATP + CoA + hexadecenoate → PPi + AMP + Hexadecenoyl-CoA  (cytosol)
   Genes: DESACI_RS05760 and DESACI_RS07910 and DESACI_RS05190 and DESACI_RS05210 and DESACI_RS07235 and DESACI_RS05165

20. Palmitate:CoA ligase (AMP-forming), EC 6.2.1.3
   ATP + CoA + Palmitate → PPi + AMP + H+ + Palmitoyl-CoA  (cytosol)
   Genes: DESACI_RS05760 and DESACI_RS07910 and DESACI_RS05190 and DESACI_RS05210 and DESACI_RS07235 and DESACI_RS05165

Genes: DESACI_RS17455, DESACI_RS17425, DESACI_RS00415, DESACI_RS09030, DESACI_RS15955, DESACI_RS15950, DESACI_RS10240, DESACI_RS17445, DESACI_RS12915, DESACI_RS11280, DESACI_RS12955, DESACI_RS12405, DESACI_RS17440, DESACI_RS05760, DESACI_RS07910, DESACI_RS05190, DESACI_RS05210, DESACI_RS07235, DESACI_RS05165

Subsystem: Fatty acid biosynthesis